Amino sugar and nucleotide sugar metabolism - Ornithobacterium rhinotracheale ORT-UMN 88
KEGG pathway ori00520
Organism: Ornithobacterium rhinotracheale ORT-UMN 88 (Prokaryotes > Bacteria > Bacteroidota > Ornithobacterium)
Projected from a reference pathway through KEGG orthologs, so not all of it need apply to this organism.
Class: Metabolism > Glycan biosynthesis and metabolism

GDP-Man biosynthesis, Fru-6P => GDP-Man (module M01000, complete in this genome):
1. D-Fructose 6-phosphate <=> D-Mannose 6-phosphate. D-Mannose 6-phosphate <=> D-Fructose 6-phosphate (R00772, EC 5.3.1.8). Catalysed by mannose-6-phosphate isomerase: Q785_06120.
2. D-Mannose 6-phosphate <=> D-Mannose 1-phosphate (R01818, EC 5.4.2.8). Catalysed by phosphomannomutase: Q785_01985.
3. D-Mannose 1-phosphate <=> GDP-mannose. GTP + D-Mannose 1-phosphate <=> Diphosphate + GDP-mannose (R00885, EC 2.7.7.13). Catalysed by mannose-1-phosphate guanylyltransferase: Q785_05285.

UDP-Gal biosynthesis, Gal => UDP-Gal (module M00554, complete in this genome):
1. alpha-D-Galactose => alpha-D-Galactose 1-phosphate. ATP + alpha-D-Galactose <=> ADP + alpha-D-Galactose 1-phosphate (R01092, EC 2.7.1.6). Catalysed by galactokinase: Q785_10260.
2. alpha-D-Galactose 1-phosphate <=> UDP-alpha-D-galactose. UDP-glucose + alpha-D-Galactose 1-phosphate <=> D-Glucose 1-phosphate + UDP-alpha-D-galactose (R00955, EC 2.7.7.12). Catalysed by UDPglucose--hexose-1-phosphate uridylyltransferase: Q785_03490.

UDP-Glc biosynthesis, Glc => UDP-Glc (module M00549, partly present):
1. alpha-D-Glucose => alpha-D-Glucose 6-phosphate. ATP + alpha-D-Glucose <=> ADP + alpha-D-Glucose 6-phosphate (R01786, EC 2.7.1.2). Catalysed by glucokinase: Q785_00570.
2. alpha-D-Glucose 6-phosphate <=> D-Glucose 1-phosphate. D-Glucose 1-phosphate <=> alpha-D-Glucose 6-phosphate (R00959, EC 5.4.2.2). Catalysed by phosphoglucomutase: Q785_00910.
3. D-Glucose 1-phosphate <=> UDP-glucose. Reaction R00289. No gene is listed for this step.

Further reactions:
* UDP-N-acetyl-alpha-D-glucosamine => UDP-N-acetyl-3-(1-carboxyvinyl)-D-glucosamine. Phosphoenolpyruvate + UDP-N-acetyl-alpha-D-glucosamine <=> UDP-N-acetyl-3-(1-carboxyvinyl)-D-glucosamine + Orthophosphate (R00660, EC 2.5.1.7). Catalysed by UDP-N-acetylglucosamine 1-carboxyvinyltransferase: Q785_02885.
* UDP-N-acetyl-3-(1-carboxyvinyl)-D-glucosamine => UDP-N-acetylmuramate. UDP-N-acetylmuramate + NAD+ <=> UDP-N-acetyl-3-(1-carboxyvinyl)-D-glucosamine + NADH + H+ (R03191, EC 1.3.1.98). Catalysed by UDP-N-acetylmuramate dehydrogenase: Q785_02970.
* UDP-N-acetyl-3-(1-carboxyvinyl)-D-glucosamine => UDP-N-acetylmuramate. UDP-N-acetylmuramate + NADP+ <=> UDP-N-acetyl-3-(1-carboxyvinyl)-D-glucosamine + NADPH + H+ (R03192, EC 1.3.1.98). Catalysed by UDP-N-acetylmuramate dehydrogenase: Q785_02970.
* N-Acetylmuramic acid alpha-1-phosphate => UDP-N-acetylmuramate. N-Acetylmuramic acid alpha-1-phosphate + UTP <=> UDP-N-acetylmuramate + Diphosphate (R11025, EC 2.7.7.99). Catalysed by N-acetyl-alpha-D-muramate 1-phosphate uridylyltransferase: Q785_02490.
* UDP-glucose => UDP-glucuronate. UDP-glucose + H2O + 2 NAD+ <=> UDP-glucuronate + 2 NADH + 2 H+ (R00286, EC 1.1.1.22). Catalysed by UDPglucose 6-dehydrogenase: Q785_05000.
* UDP-glucose <=> UDP-alpha-D-galactose (R00291, EC 5.1.3.2). Catalysed by UDP-glucose 4-epimerase: Q785_08520, Q785_08040.
* D-Glucosamine 6-phosphate => D-Fructose 6-phosphate. D-Glucosamine 6-phosphate + H2O <=> D-Fructose 6-phosphate + Ammonia (R00765, EC 3.5.99.6). Catalysed by glucosamine-6-phosphate deaminase: Q785_06700.
* UDP-N-acetyl-alpha-D-glucosamine <=> UDP-N-acetyl-D-mannosamine (R00420, EC 5.1.3.14). Catalysed by UDP-N-acetylglucosamine 2-epimerase (non-hydrolysing): Q785_00105.
* N-Acetyl-D-glucosamine <=> N-Acetyl-D-mannosamine (R01207, EC 5.1.3.8). Catalysed by N-acylglucosamine 2-epimerase: Q785_01680.
* Chitobiose => N-Acetyl-D-glucosamine. Chitobiose + H2O <=> 2 N-Acetyl-D-glucosamine (R00022, EC 3.2.1.52). Catalysed by beta-N-acetylhexosaminidase: Q785_01645; hexosaminidase: Q785_09795, Q785_00765.
* alpha-D-Glucose 6-phosphate <=> beta-D-Fructose 6-phosphate (R02740, EC 5.3.1.9). Catalysed by glucose-6-phosphate isomerase: pgi (Q785_06175).
* alpha-D-Glucose 6-phosphate <=> D-Fructose 6-phosphate (R13199, EC 5.3.1.9). Catalysed by glucose-6-phosphate isomerase: pgi.
* D-Glucose 1-phosphate <=> ADP-glucose. ATP + D-Glucose 1-phosphate <=> Diphosphate + ADP-glucose (R00948, EC 2.7.7.27). Catalysed by glucose-1-phosphate adenylyltransferase: glgC (Q785_11900).

Other genes on the map:
* Q785_10725: N-acetylneuraminate lyase [K01639; EC 4.1.3.3]
* wecC (Q785_00100): UDP-N-acetyl-D-mannosamine dehydrogenase [K02472; EC 1.1.1.336]
* Q785_08525: Pleiotropic regulatory protein [K13017; EC 2.6.1.98]

Modules complete in this genome:
* UDP-Gal biosynthesis, Gal => UDP-Gal (M00554)
* GDP-Man biosynthesis, Fru-6P => GDP-Man (M01000)
